AGORA2 Escherichia coli KTE115: Glycolysis/gluconeogenesis
Organism: Escherichia coli KTE115
36 reactions and 63 genes.

- H2O + Salicin 6-phosphate → 2-(Hydroxymethyl)phenol + D-Glucose 6-phosphate in the cytosol. 6-phospho-beta-glucosidase (EC 3.2.1.86), encoded by WP_001339296.1 or A1Y1_RS15755 or WP_001523317.1 or A1Y1_RS08950 or WP_000110355.1 or WP_000078748.1.
- D-Glucose 6-phosphate ⇌ beta-D-glucose 6-phosphate in the cytosol. alpha-D-Glucose 6-phosphate ketol-isomerase (EC 5.3.1.9), encoded by WP_000789997.1 or A1Y1_RS02780.
- beta-D-glucose 6-phosphate ⇌ D-Fructose 6-phosphate in the cytosol. beta-D-Glucose 6-phosphate ketol-isomerase (EC 5.3.1.9), encoded by A1Y1_RS02780 or WP_000789997.1.
- ATP + D-Fructose 6-phosphate → ADP + D-Fructose 1,6-bisphosphate + H+ in the cytosol. Phosphofructokinase (EC 2.7.1.11), encoded by 1182707.3.1868_23.peg or 1182707.3.4252_22.peg.
- D-Fructose 1,6-bisphosphate ⇌ Dihydroxyacetone phosphate + Glyceraldehyde 3-phosphate in the cytosol. Fructose-Bisphosphate Aldolase (EC 4.1.2.13), encoded by 1182707.3.2314_4.peg or 1182707.3.3117_5.peg.
- Dihydroxyacetone phosphate ⇌ Glyceraldehyde 3-phosphate in the cytosol. Triose-Phosphate Isomerase (EC 5.3.1.1), encoded by 1182707.3.4255_45.peg.
- Glyceraldehyde 3-phosphate + NAD+ + phosphate ⇌ 3-Phospho-D-glyceroyl phosphate + H+ + NADH in the cytosol. Glyceraldehyde-3-Phosphate Dehydrogenase (EC 1.2.1.12, 1.2.1.59), encoded by 1182707.3.1513_11.peg.
- 3-Phospho-D-glyceroyl phosphate + H2O → 3-Phospho-D-glycerate + H+ + phosphate in the cytosol. Acylphosphatase (EC 3.6.1.7), encoded by A1Y1_RS18580.
- 3-Phospho-D-glycerate + ATP ⇌ 3-Phospho-D-glyceroyl phosphate + ADP in the cytosol. Phosphoglycerate Kinase (EC 2.7.2.3), encoded by 1182707.3.3118_30.peg.
- 3-Phospho-D-glyceroyl phosphate ⇌ 2,3-bisphosphonato-D-glycerate(5-) + H+ in the cytosol. Diphosphoglyceromutase (EC 5.4.2.4), encoded by A1Y1_RS12850.
- D-Glycerate 2-phosphate ⇌ 3-Phospho-D-glycerate in the cytosol. Phosphoglycerate Mutase (EC 5.4.2.1, 5.4.2.11, 5.4.2.12), encoded by 1182707.3.4760_33.peg or 1182707.3.704_33.peg.
- D-Fructose 1,6-bisphosphate + H2O → D-Fructose 6-phosphate + phosphate in the cytosol. Fructose-Bisphosphatase (EC 3.1.3.11), encoded by 1182707.3.3127_10.peg or 1182707.3.4261_10.peg or 1182707.3.4587_8.peg.
- D-Glucose 6-phosphate ⇌ D-Fructose 6-phosphate in the cytosol. Glucose-6-Phosphate Isomerase (EC 5.3.1.9), encoded by 1182707.3.4377_27.peg.
- D-Glucose 1-phosphate ⇌ D-Glucose 6-phosphate in the cytosol. Phosphoglucomutase (EC 5.4.2.2, 5.4.2.5, 5.4.2.8), encoded by A1Y1_RS20530.
- H2O + Salicin 6-phosphate → 2-(Hydroxymethyl)phenol + beta-D-glucose 6-phosphate in the cytosol. Salicin 6 phosphate glucohydrolase (EC 3.2.1.86), encoded by A1Y1_RS09825 or (A1Y1_RS15755 or WP_001523317.1 or A1Y1_RS08950 or WP_001339296.1 or WP_000110355.1 or WP_000078748.1) or (WP_000078748.1 or WP_000110355.1 or WP_001339296.1 or A1Y1_RS08950 or WP_001523317.1 or A1Y1_RS15755).
- Arbutin 6-phosphate + H2O → D-Glucose 6-phosphate + Hydroquinone in the cytosol. Arbutin 6-phosphate glucohydrolase (EC 3.2.1.86), encoded by WP_000110355.1 or WP_000078748.1 or A1Y1_RS15755 or WP_001523317.1 or A1Y1_RS08950 or WP_001339296.1.
- Arbutin 6-phosphate + H2O → beta-D-glucose 6-phosphate + Hydroquinone in the cytosol. Arbutin 6-phosphate glucohydrolase (EC 3.2.1.86), encoded by A1Y1_RS09825 or (WP_000110355.1 or WP_000078748.1 or WP_001339296.1 or A1Y1_RS15755 or A1Y1_RS08950 or WP_001523317.1) or (A1Y1_RS15755 or WP_001523317.1 or A1Y1_RS08950 or WP_001339296.1 or WP_000110355.1 or WP_000078748.1).
- Ethanol + NAD+ ⇌ Acetaldehyde + H+ + NADH in the cytosol. alcohol dehydrogenase (ethanol) (EC 1.1.1.1, 1.1.1.71), encoded by (A1Y1_RS01595 or WP_001058802.1 or A1Y1_RS16075 or A1Y1_RS05195 or A1Y1_RS22395 or WP_000645205.1 or A1Y1_RS17365 or WP_001314371.1) or (A1Y1_RS01595 or A1Y1_RS16075 or WP_001058802.1 or A1Y1_RS05195 or A1Y1_RS22395 or WP_000645205.1 or A1Y1_RS17365 or WP_001314371.1).
- Acetaldehyde + H2O + NAD+ → Acetate + 2 H+ + NADH in the cytosol. Aldehyde Dehydrogenase (Acetaldehyde, NAD) (EC 1.2.1.3, 1.2.1.5), encoded by WP_001521595.1 or WP_000153502.1 or WP_001595706.1.
- Acetate + ATP + CoA → Acetyl-CoA + AMP + Diphosphate in the cytosol. Acetyl Coenzyme A Synthetase (EC 6.2.1.1), encoded by A1Y1_RS02565 or WP_001550433.1.
- S-Acetyldihydrolipoamide + CoA ⇌ Acetyl-CoA + dihydrolipoamide in the cytosol. pyruvate dehydrogenase (dihydrolipoamide) reversible (EC 2.3.1.12), encoded by A1Y1_RS00435.
- dihydrolipoamide + NAD+ → H+ + lipoamide + NADH in the cytosol. pyruvate dehydrogenase (dihydrolipoamide dehydrogenase) (EC 1.8.1.4), encoded by A1Y1_RS00430 or A1Y1_RS00430 or A1Y1_RS22515.
- D-Glyceraldehyde + H2O + NAD+ → D-glycerate + 2 H+ + NADH in the cytosol. aldehyde dehydrogenase D glyceraldehyde NAD, encoded by WP_000153502.1 or WP_001595706.1 or WP_001521595.1.
- 6-Phospho-beta-D-glucosyl-(1,4)-D-glucose + H2O → D-Glucose 6-phosphate + D-glucose in the cytosol. 6-phospho-beta-glucosidase (EC 3.2.1.86), encoded by (WP_001339296.1 or WP_001523317.1 or A1Y1_RS08950 or A1Y1_RS15755 or WP_000078748.1 or WP_000110355.1) or (WP_000078748.1 or WP_000110355.1 or WP_001523317.1 or A1Y1_RS08950 or A1Y1_RS15755 or WP_001339296.1).
- beta D-glucose ⇌ D-glucose in the cytosol. aldose 1-epimerase (glucose), reversible (EC 5.1.3.3), encoded by (WP_001596063.1 or WP_001167543.1 or A1Y1_RS20205) or A1Y1_RS20190.
- ATP + D-glucose → ADP + D-Glucose 6-phosphate + H+ in the cytosol. Hexokinase (D-Glucose:ATP) (EC 2.7.1.1, 2.7.1.2), encoded by A1Y1_RS11215 or WP_001551428.1.
- D-Glycerate 2-phosphate ⇌ H2O + Phosphoenolpyruvate in the cytosol. Enolase (EC 4.2.1.11), encoded by 1182707.3.2987_3.peg.
- ADP + H+ + Phosphoenolpyruvate → ATP + Pyruvate in the cytosol. Pyruvate Kinase (EC 2.7.1.40), encoded by 1182707.3.1820_36.peg or 1182707.3.2009_36.peg.
- L-lactate + NAD+ ⇌ H+ + NADH + Pyruvate in the cytosol. L-Lactate Dehydrogenase (EC 1.1.1.27), encoded by A1Y1_RS05095 or A1Y1_RS05095.
- ATP + H2O + Pyruvate → AMP + 2 H+ + Phosphoenolpyruvate + phosphate in the cytosol. phosphoenolpyruvate synthase (EC 2.7.9.2), encoded by WP_001551175.1 or A1Y1_RS14795.
- ATP + D-Fructose 1-phosphate → ADP + D-Fructose 1,6-bisphosphate + H+ in the cytosol. fructose-1-phosphate kinase (EC 2.7.1.56), encoded by ((WP_000091263.1 or A1Y1_RS12295) and unknown gene) or (A1Y1_RS20200 or WP_000053415.1).
- D-Glucose 1-phosphate + H2O → D-glucose + phosphate in the cytosol. Glucose-1-phosphatase, irreversible, encoded by A1Y1_RS18455.
- ATP + D-Glucose 1-phosphate + H+ → ADP alpha-D-glucoside(2-) + Diphosphate in the cytosol. glucose-1-phosphate adenylyltransferase (EC 2.7.7.27), encoded by (A1Y1_RS06085 or WP_000253975.1) and unknown gene.
- ATP + beta D-glucose → ADP + beta-D-glucose 6-phosphate + H+ in the cytosol. ATPD-glucose 6-phosphotransferase (EC 2.7.1.1), encoded by WP_001551428.1 or A1Y1_RS11215.
- 3-Phospho-D-erythronate ⇌ H2O + Phosphoenol-4-deoxy-3-tetrulosonate in the cytosol. 3-Phospho-D-erythronate hydro-lyase, encoded by A1Y1_RS11765 or WP_001551386.1.
- ATP + D-Tagatose 6-phosphate → ADP + H+ + D-Tagatose 1,6-biphosphate in the cytosol. Phosphofructokinase (EC 2.7.1.11), encoded by (unknown gene and (WP_000091263.1 or A1Y1_RS12295)) or A1Y1_RS03440 or (A1Y1_RS20200 or WP_000053415.1).

Genes: WP_001339296.1, A1Y1_RS15755, WP_001523317.1, A1Y1_RS08950, WP_000110355.1, WP_000078748.1, A1Y1_RS09825, A1Y1_RS02565, WP_001550433.1, A1Y1_RS18580, A1Y1_RS01595, WP_001058802.1, A1Y1_RS16075, A1Y1_RS05195, A1Y1_RS22395, WP_000645205.1, A1Y1_RS17365, WP_001314371.1, WP_001521595.1, WP_000153502.1, WP_001595706.1, A1Y1_RS12850, 1182707.3.2987_3.peg, 1182707.3.2314_4.peg, 1182707.3.3117_5.peg, 1182707.3.3127_10.peg, 1182707.3.4261_10.peg, 1182707.3.4587_8.peg, WP_000091263.1, A1Y1_RS12295, A1Y1_RS20200, WP_000053415.1, A1Y1_RS18455, WP_000789997.1, A1Y1_RS02780, WP_001596063.1, WP_001167543.1, A1Y1_RS20205, A1Y1_RS20190, 1182707.3.1513_11.peg, A1Y1_RS06085, WP_000253975.1, A1Y1_RS11215, WP_001551428.1, A1Y1_RS05095, A1Y1_RS00435, A1Y1_RS00430, A1Y1_RS22515, A1Y1_RS11765, WP_001551386.1, 1182707.3.1868_23.peg, 1182707.3.4252_22.peg, A1Y1_RS03440, 1182707.3.4377_27.peg, 1182707.3.3118_30.peg, 1182707.3.4760_33.peg, 1182707.3.704_33.peg, A1Y1_RS20530, WP_001551175.1, A1Y1_RS14795, 1182707.3.1820_36.peg, 1182707.3.2009_36.peg, 1182707.3.4255_45.peg